Transport in an organism or community that the file does not name (part 2 of 2)
Subsystem of SRR9220747.asm1 (Gibbons-Lab/2021_microbiome_course_data), a genome-scale metabolic model of an organism or community that the file does not name. It holds 169 reactions and 128 genes.
The model file names no subsystems; reactions are grouped by the subsystem or pathway that their identifiers have in BiGG, VMH, KEGG or MetaCyc, so a group may be only a fragment of its pathway.

87. D-Malate transport (transport mechanism unknown - evidence from biolog data)
   D-Malate [extracellular space] ⇌ D-Malate [cytosol]

88. Mannobiose transport via ABC transporter
   ATP [cytosol] + H2O [cytosol] + Mannobiose (beta-1,4) [extracellular space] → ADP [cytosol] + H+ [cytosol] + Mannobiose (beta-1,4) [cytosol] + Phosphate [cytosol]
   Genes: k141_22_121
   MetaNetX MNXR101393

89. Mannotriose transport via ABC transporter
   ATP [cytosol] + H2O [cytosol] + Mannotriose (beta-1,4) [extracellular space] → ADP [cytosol] + H+ [cytosol] + Mannotriose (beta-1,4) [cytosol] + Phosphate [cytosol]
   Genes: k141_22_121
   MetaNetX MNXR101398

90. Mannotetraose transport via ABC transporter
   ATP [cytosol] + H2O [cytosol] + Mannotetraose [extracellular space] → ADP [cytosol] + H+ [cytosol] + Mannotetraose [cytosol] + Phosphate [cytosol]
   Genes: k141_22_121
   MetaNetX MNXR101399

91. D-mannose transport via PEP:Pyr PTS
   D-Mannose [extracellular space] + Phosphoenolpyruvate [cytosol] → D-Mannose 6-phosphate [cytosol] + Pyruvate [cytosol]
   Genes: k141_23_227 or (k141_23_227 and k141_23_426)
   MetaNetX MNXR101401

92. Melibiose transport via ABC system (import)
   ATP [cytosol] + H2O [cytosol] + Melibiose [extracellular space] → ADP [cytosol] + H+ [cytosol] + Melibiose [cytosol] + Phosphate [cytosol]
   Genes: k141_13_16 and k141_13_17
   MetaNetX MNXR138586

93. D-methionine transport via ABC system
   ATP [cytosol] + H2O [cytosol] + D-Methionine [extracellular space] → ADP [cytosol] + H+ [cytosol] + D-Methionine [cytosol] + Phosphate [cytosol]
   Genes: (k141_19_60 and k141_33_35) or (k141_19_61 and k141_33_34) or (k141_33_34 and k141_33_35) or (k141_19_59 and k141_19_60 and k141_19_61) or (k141_33_33 and k141_33_34 and k141_33_35) or (k141_33_124 and k141_33_233 and k141_33_234 and k141_4_7)
   Rhea 29767, 29768; MetaNetX MNXR101472

94. L-Methionine S-oxide transport via ABC system
   ATP [cytosol] + H2O [cytosol] + L-Methionine Sulfoxide [extracellular space] → ADP [cytosol] + H+ [cytosol] + L-Methionine Sulfoxide [cytosol] + Phosphate [cytosol]
   Genes: k141_33_35 or (k141_19_61 and k141_33_35)

95. L-Methionine R-oxide transport via ABC system
   ATP [cytosol] + H2O [cytosol] + L-methionine-R-sulfoxide [extracellular space] → ADP [cytosol] + H+ [cytosol] + L-methionine-R-sulfoxide [cytosol] + Phosphate [cytosol]
   Genes: k141_33_35 or (k141_19_61 and k141_33_35)

96. L methionine R oxide transport via ABC system
   ATP [cytosol] + H2O [cytosol] + L methionine R oxide [extracellular space] → ADP [cytosol] + H+ [cytosol] + L methionine R oxide [cytosol] + Phosphate [cytosol]
   Genes: (k141_19_60 and k141_33_35) or (k141_33_124 and k141_33_233 and k141_33_234 and k141_4_7)
   MetaNetX MNXR101487

97. L methionine S oxide transport via ABC system
   ATP [cytosol] + H2O [cytosol] + L Methionine S oxide [extracellular space] → ADP [cytosol] + H+ [cytosol] + L Methionine S oxide [cytosol] + Phosphate [cytosol]
   Genes: (k141_19_60 and k141_33_35) or (k141_33_124 and k141_33_233 and k141_33_234 and k141_4_7)
   MetaNetX MNXR101482

98. L-methionine transport via ABC system
   ATP [cytosol] + H2O [cytosol] + L-Methionine [extracellular space] → ADP [cytosol] + H+ [cytosol] + L-Methionine [cytosol] + Phosphate [cytosol]
   Genes: k141_19_59 or k141_33_122 or k141_33_123 or k141_33_234 or k141_33_35 or k141_33_353 or k141_4_6 or (k141_19_59 and k141_19_60) or (k141_19_59 and k141_19_61) or (k141_19_59 and k141_33_33) or (k141_19_60 and k141_33_35) or (k141_19_61 and k141_33_34) or (k141_19_61 and k141_33_35) or (k141_33_33 and k141_33_35) or (k141_19_59 and k141_19_60 and k141_19_61) or (k141_19_60 and k141_19_61 and k141_33_35) or (k141_33_124 and k141_33_233 and k141_33_234 and k141_4_7)
   Rhea 29779, 29780; MetaNetX MNXR101489

99. Mannitol transport via PEP:Pyr PTS
   D-Mannitol [extracellular space] + Phosphoenolpyruvate [cytosol] → D-Mannitol 1-phosphate [cytosol] + Pyruvate [cytosol]
   Genes: k141_23_227
   MetaNetX MNXR101677

100. Methanesulfonate transport via ABC system
   ATP [cytosol] + H2O [cytosol] + Methanesulfonate [extracellular space] → ADP [cytosol] + H+ [cytosol] + Methanesulfonate [cytosol] + Phosphate [cytosol]
   Genes: k141_4_56
   MetaNetX MNXR101741

101. Sodium proton antiporter (H:NA is 2)
   2 H+ [extracellular space] + Sodium [cytosol] → 2 H+ [cytosol] + Sodium [extracellular space]
   Genes: k141_23_119 or (k141_23_119 and k141_33_161)
   Rhea 29251, 29252; MetaNetX MNXR101915

102. Nickel transport via ABC system, EC 3.6.3.24
   ATP [cytosol] + H2O [cytosol] + Nickel [extracellular space] → ADP [cytosol] + H+ [cytosol] + Nickel [cytosol] + Phosphate [cytosol]
   Genes: k141_22_93 or k141_33_34 or (k141_22_122 and k141_22_123 and k141_33_9) or (k141_33_10 and k141_33_12 and k141_33_9)
   Rhea 15557, 15558; MetaNetX MNXR101959

103. L phenylalanine reversible transport via proton symport
   H+ [extracellular space] + L-Phenylalanine [extracellular space] → H+ [cytosol] + L-Phenylalanine [cytosol]
   Genes: k141_23_78 or (k141_23_117 and k141_23_355)
   Rhea 28923, 28924; MetaNetX MNXR102635

104. Phosphate transport via ABC system, EC 3.6.3.27
   ATP [cytosol] + H2O [cytosol] + Phosphate [extracellular space] → ADP [cytosol] + H+ [cytosol] + 2 Phosphate [cytosol]
   Genes: k141_23_337 or k141_23_338 or k141_23_339 or (k141_23_337 and k141_23_339) or (k141_23_338 and k141_23_339) or (k141_23_336 and k141_23_338 and k141_23_339) or (k141_23_337 and k141_23_338 and k141_23_339) or (k141_23_336 and k141_23_337 and k141_23_338 and k141_23_339)
   Rhea 24440, 24441; MetaNetX MNXR102870

105. Propanoyl phosphate transport (transport mechanism unknown - evidence from biolog data)
   Propanoyl phosphate [extracellular space] ⇌ Propanoyl phosphate [cytosol]

106. Diphosphate transport in via ABC system
   ATP [cytosol] + H2O [cytosol] + Diphosphate [extracellular space] → ADP [cytosol] + H+ [cytosol] + Phosphate [cytosol] + Diphosphate [cytosol]
   Genes: k141_23_339
   MetaNetX MNXR103111

107. Tripeptide Opp3 transport
   ATP [cytosol] + H2O [cytosol] + Proline-histidine-glutamine tripeptide [extracellular space] → ADP [cytosol] + H+ [cytosol] + Phosphate [cytosol] + Proline-histidine-glutamine tripeptide [cytosol]
   Genes: k141_22_122 and k141_22_124 and k141_33_13

108. L-proline transport via ABC system
   ATP [cytosol] + H2O [cytosol] + L-Proline [extracellular space] → ADP [cytosol] + H+ [cytosol] + Phosphate [cytosol] + L-Proline [cytosol]
   Genes: k141_19_26 or k141_22_21 or k141_33_122 or k141_33_123 or k141_33_234 or k141_33_353 or k141_4_6
   Rhea 29815, 29816; MetaNetX MNXR103210

109. Putrescine transport via ABC system, EC 3.6.3.31
   ATP [cytosol] + H2O [cytosol] + Putrescine [extracellular space] → ADP [cytosol] + H+ [cytosol] + Phosphate [cytosol] + Putrescine [cytosol]
   Genes: k141_23_20 or k141_23_250 or (k141_23_20 and k141_23_22) or (k141_23_20 and k141_24_9) or (k141_23_112 and k141_23_20 and k141_23_22) or (k141_23_178 and k141_23_20 and k141_23_22)
   Rhea 29995, 29996; MetaNetX MNXR103338

110. Agmatine/putrescine antiporter (periplasm)
   Agmatine [periplasm] + Putrescine [cytosol] ⇌ Agmatine [cytosol] + Putrescine [periplasm]
   Genes: k141_23_117
   MetaNetX MNXR95553

111. Riboflavin transport in via proton symport
   H+ [extracellular space] + Riboflavin C17H20N4O6 [extracellular space] → H+ [cytosol] + Riboflavin C17H20N4O6 [cytosol]
   Genes: k141_19_32
   MetaNetX MNXR104030

112. L-Rhamnose transport (transport mechanism unknown - evidence from biolog data)
   L-Rhamnose [extracellular space] ⇌ L-Rhamnose [cytosol]

113. L-rhamnose transport (ATP-dependent)
   ATP [cytosol] + H2O [cytosol] + L-Rhamnose [extracellular space] → ADP [cytosol] + H+ [cytosol] + Phosphate [cytosol] + L-Rhamnose [cytosol]
   Genes: k141_22_1 and k141_22_123 and k141_22_124 and k141_22_95
   MetaNetX MNXR104040

114. Salicin transport via PEP:Pyr PTS
   Phosphoenolpyruvate [cytosol] + Salicin [extracellular space] → Pyruvate [cytosol] + Salicin 6-phosphate [cytosol]
   Genes: k141_23_227 or (k141_23_227 and k141_23_426)
   MetaNetX MNXR104266

115. Tripeptide transport
   ATP [cytosol] + H2O [cytosol] + Serine-glutamine-glycine tripeptide [extracellular space] → ADP [cytosol] + H+ [cytosol] + Phosphate [cytosol] + Serine-glutamine-glycine tripeptide [cytosol]
   Genes: k141_22_122 and k141_22_124 and k141_33_13

116. L-serine transport via ABC system (periplasm)
   ATP [cytosol] + H2O [cytosol] + L-Serine [periplasm] → ADP [cytosol] + H+ [cytosol] + Phosphate [cytosol] + L-Serine [cytosol]
   Genes: k141_23_90 and k141_23_91 and k141_23_92 and k141_23_93 and k141_23_94
   MetaNetX MNXR104351

117. L serine reversible transport via proton symport
   H+ [extracellular space] + L-Serine [extracellular space] → H+ [cytosol] + L-Serine [cytosol]
   Genes: k141_23_117 or k141_23_125 or k141_23_78
   Rhea 28887, 28888; MetaNetX MNXR104352

118. SKMt2
   H+ [extracellular space] + Shikimate [extracellular space] → H+ [cytosol] + Shikimate [cytosol]
   Genes: k141_23_103
   Rhea 28971, 28972; MetaNetX MNXR104393

119. Siderophore Mediated Iron Acquisition: Staphyloferrin A transport via ABC
   ATP [cytosol] + H2O [cytosol] + Iron bound extracellular staphyloferrin B [extracellular space] → ADP [cytosol] + Fe2+ [cytosol] + H+ [cytosol] + Phosphate [cytosol] + Staphyloferrin B [cytosol]
   Genes: k141_33_220

120. STFRNBt
   Staphyloferrin B [cytosol] → Staphyloferrin B [extracellular space]

121. Siderophore Mediated Iron Acquisition: Staphyloferrin B transport via ABC
   ATP [cytosol] + H2O [cytosol] + Iron bound extracellular staphyloferrin A [extracellular space] → ADP [cytosol] + Fe2+ [cytosol] + H+ [cytosol] + Phosphate [cytosol] + Staphyloferrin A [cytosol]
   Genes: k141_33_220

122. Siderophore Mediated Iron Acquisition: Staphyloferrin A export
   ATP [cytosol] + H2O [cytosol] + Staphyloferrin A [cytosol] → ADP [cytosol] + H+ [cytosol] + Phosphate [cytosol] + Staphyloferrin A [extracellular space]
   Genes: k141_33_220

123. Spermidine transport via ABC system, EC 3.6.3.31
   ATP [cytosol] + H2O [cytosol] + Spermidine [extracellular space] → ADP [cytosol] + H+ [cytosol] + Phosphate [cytosol] + Spermidine [cytosol]
   Genes: k141_23_178 or k141_23_20 or (k141_23_20 and k141_23_22) or (k141_23_20 and k141_24_9) or (k141_23_112 and k141_23_20 and k141_23_22)
   Rhea 29999, 30000; MetaNetX MNXR104494

124. Sucrose ABC transporter (periplasm)
   ATP [cytosol] + H2O [cytosol] + Sucrose [periplasm] → ADP [cytosol] + H+ [cytosol] + Phosphate [cytosol] + Sucrose [cytosol]
   Genes: k141_18_22 and k141_23_178 and k141_24_3
   MetaNetX MNXR104639

125. Sucrose transport via PEP:Pyr PTS
   Phosphoenolpyruvate [cytosol] + Sucrose [extracellular space] → Pyruvate [cytosol] + Sucrose 6-phosphate [cytosol]
   Genes: k141_23_227 or k141_23_426 or (k141_23_227 and k141_23_426)
   MetaNetX MNXR104643

126. Sulfate transport via ABC system, EC 3.6.3.25
   ATP [cytosol] + H2O [cytosol] + Sulfate [extracellular space] → ADP [cytosol] + H+ [cytosol] + Phosphate [cytosol] + Sulfate [cytosol]
   Genes: k141_23_250 or k141_33_146
   Rhea 10192, 10193; MetaNetX MNXR104655

127. Sulfur diffusion
   Sulfur [extracellular space] ⇌ Sulfur [cytosol]
   Genes: none (spontaneous)
   MetaNetX MNXR138845

128. Tartrate/succinate antiporter
   Succinate [cytosol] + L-tartrate [extracellular space] ⇌ Succinate [extracellular space] + L-tartrate [cytosol]
   Rhea 29259, 29260; MetaNetX MNXR104723

129. Taurine transport via ABC system, EC 3.6.3.36
   ATP [cytosol] + H2O [cytosol] + Taurine [extracellular space] → ADP [cytosol] + H+ [cytosol] + Phosphate [cytosol] + Taurine [cytosol]
   Genes: k141_19_19 or k141_33_399 or k141_4_56
   Rhea 14613, 14614; MetaNetX MNXR104732

130. Thiamine transport via ABC system
   ATP [cytosol] + H2O [cytosol] + Thiamin [extracellular space] → ADP [cytosol] + H+ [cytosol] + Phosphate [cytosol] + Thiamin [cytosol]
   Genes: k141_19_19
   MetaNetX MNXR138862

131. L threonine reversible transport via proton symport
   H+ [extracellular space] + L-Threonine [extracellular space] → H+ [cytosol] + L-Threonine [cytosol]
   Genes: k141_23_78
   Rhea 28883, 28884; MetaNetX MNXR104850

132. Trehalose  transport via ABC system
   ATP [cytosol] + H2O [cytosol] + Trehalose [extracellular space] → ADP [cytosol] + H+ [cytosol] + Phosphate [cytosol] + Trehalose [cytosol]
   Genes: k141_13_17 or (k141_18_22 and k141_23_177)
   MetaNetX MNXR104930

133. Trehalose transport via PEP:Pyr PTS, EC 2.7.1.69
   Phosphoenolpyruvate [cytosol] + Trehalose [extracellular space] → Pyruvate [cytosol] + Alpha,alpha'-Trehalose 6-phosphate [cytosol]
   Genes: k141_23_227 or (k141_23_227 and k141_23_426)
   MetaNetX MNXR104931

134. L tryptophan reversible transport via proton symport
   H+ [extracellular space] + L-Tryptophan [extracellular space] → H+ [cytosol] + L-Tryptophan [cytosol]
   Genes: k141_23_117 or k141_23_78
   Rhea 28879, 28880; MetaNetX MNXR104950

135. Thiosulfate transport via ABC system, EC 3.6.3.25
   ATP [cytosol] + H2O [cytosol] + Thiosulfate [extracellular space] → ADP [cytosol] + H+ [cytosol] + Phosphate [cytosol] + Thiosulfate [cytosol]
   Genes: k141_33_146
   Rhea 29871, 29872; MetaNetX MNXR104964

136. L tyrosine reversible transport via proton symport
   H+ [extracellular space] + L-Tyrosine [extracellular space] → H+ [cytosol] + L-Tyrosine [cytosol]
   Genes: k141_23_117 or k141_23_78
   Rhea 28875, 28876; MetaNetX MNXR105003

137. Urate permease
   H+ [extracellular space] + Urate [extracellular space] → H+ [cytosol] + Urate [cytosol]
   Genes: k141_33_258 or k141_33_324
   MetaNetX MNXR105146

138. Uracil transport in via proton symport
   H+ [extracellular space] + Uracil [extracellular space] → H+ [cytosol] + Uracil [cytosol]
   Genes: k141_33_168 or k141_33_324
   Rhea 29239, 29240; MetaNetX MNXR105148

139. L-valine transport via ABC system
   ATP [cytosol] + H2O [cytosol] + L-Valine [extracellular space] → ADP [cytosol] + H+ [cytosol] + Phosphate [cytosol] + L-Valine [cytosol]
   Genes: k141_33_122 or k141_33_123 or k141_33_234 or k141_33_353 or k141_4_6 or (k141_4_29 and k141_4_30 and k141_4_31 and k141_4_32)
   Rhea 29803, 29804; MetaNetX MNXR105187

140. L valine reversible transport via proton symport
   H+ [extracellular space] + L-Valine [extracellular space] → H+ [cytosol] + L-Valine [cytosol]
   Genes: k141_33_184 or k141_33_20 or (k141_33_184 and k141_33_185)
   MetaNetX MNXR105188

141. Xanthine transport in via proton symport
   H+ [extracellular space] + Xanthine [extracellular space] → H+ [cytosol] + Xanthine [cytosol]
   Genes: k141_33_258
   Rhea 29663, 29664; MetaNetX MNXR105227

142. Xylotriose ABC transport
   ATP [cytosol] + H2O [cytosol] + Xylotriose [extracellular space] → ADP [cytosol] + H+ [cytosol] + Phosphate [cytosol] + Xylotriose [cytosol]
   Genes: k141_33_263
   MetaNetX MNXR105250

143. Oligo-xylan ABC transport
   ATP [cytosol] + H2O [cytosol] + Xylan (4 backbone units, 1 glcur side chain) [extracellular space] → ADP [cytosol] + H+ [cytosol] + Phosphate [cytosol] + Xylan (4 backbone units, 1 glcur side chain) [cytosol]
   Genes: k141_33_263 or (k141_22_123 and k141_22_124 and k141_22_95 and k141_33_9)
   MetaNetX MNXR105251

144. Xylobiose ABC transport
   ATP [cytosol] + H2O [cytosol] + Xylobiose [extracellular space] → ADP [cytosol] + H+ [cytosol] + Phosphate [cytosol] + Xylobiose [cytosol]
   Genes: k141_33_263
   MetaNetX MNXR105252

145. D-xylose transport via ABC system
   ATP [cytosol] + H2O [cytosol] + D-Xylose [extracellular space] → ADP [cytosol] + H+ [cytosol] + Phosphate [cytosol] + D-Xylose [cytosol]
   Genes: k141_33_263 or (k141_19_19 and k141_23_90) or (k141_22_123 and k141_22_124 and k141_22_95 and k141_33_9)
   Rhea 29899, 29900; MetaNetX MNXR105268

146. D-xylose transport in via proton symport
   H+ [extracellular space] + D-Xylose [extracellular space] → H+ [cytosol] + D-Xylose [cytosol]
   Genes: k141_23_215
   Rhea 28959, 28960; MetaNetX MNXR105271

147. Facilitated diffusion
   Folate [extracellular space] → Folate [cytosol]
   Genes: k141_19_32
   MetaNetX MNXR105408

148. Acetoin transport via ABC system
   R Acetoin [extracellular space] + ATP [cytosol] + H2O [cytosol] → R Acetoin [cytosol] + ADP [cytosol] + H+ [cytosol] + Phosphate [cytosol]
   Genes: k141_33_149 or (k141_33_43 and k141_33_45 and k141_33_501)
   MetaNetX MNXR95424

149. Acetoin efflux  via ABC system
   R Acetoin [cytosol] + ATP [cytosol] + H2O [cytosol] → R Acetoin [extracellular space] + ADP [cytosol] + H+ [cytosol] + Phosphate [cytosol]
   Genes: k141_33_43 and k141_33_45 and k141_33_501
   MetaNetX MNXR95425

150. Cadminum transport out via antiport
   Cadmium [cytosol] + H+ [extracellular space] + Potassium [extracellular space] → Cadmium [extracellular space] + H+ [cytosol] + Potassium [cytosol]
   Genes: k141_22_70
   MetaNetX MNXR96498

151. Potassium transport via uniport (facilitated diffusion)
   Potassium [extracellular space] ⇌ Potassium [cytosol]
   Genes: k141_33_507
   Rhea 29463, 29464; MetaNetX MNXR100950

152. Ammonium transport out via K+ antiport
   Potassium [cytosol] + Ammonium [extracellular space] → Potassium [extracellular space] + Ammonium [cytosol]
   Genes: k141_23_166
   MetaNetX MNXR101952

153. Potassium ABC transporter, EC 3.6.3.10, 3.6.3.12
   ATP [cytosol] + H2O [cytosol] + Potassium [extracellular space] → ADP [cytosol] + H+ [cytosol] + Potassium [cytosol] + Phosphate [cytosol]
   Genes: k141_23_156 or k141_23_157 or (k141_23_156 and k141_23_157) or (k141_23_156 and k141_23_157 and k141_23_158)
   Rhea 16777, 16778; MetaNetX MNXR100657

154. Zinc transport out via antiport
   H+ [extracellular space] + Potassium [extracellular space] + Zinc [cytosol] → H+ [cytosol] + Potassium [cytosol] + Zinc [extracellular space]
   Genes: k141_22_70
   MetaNetX MNXR105279

155. Zinc transport via ABC system, EC 3.6.3.5
   ATP [cytosol] + H2O [cytosol] + Zinc [extracellular space] → ADP [cytosol] + H+ [cytosol] + Phosphate [cytosol] + Zinc [cytosol]
   Genes: k141_23_76 or k141_33_220 or k141_33_329 or k141_4_56 or (k141_33_219 and k141_33_220) or (k141_33_10 and k141_33_12 and k141_33_9)
   Rhea 29795, 29796; MetaNetX MNXR105281

156. Cobalt (Co+2) transport via diffusion (extracellular to cytoplasm)
   Co2+ [cytosol] ⇌ Co2+ [extracellular space]
   Genes: k141_33_373
   Rhea 28578, 28579; MetaNetX MNXR96821

157. Cobalt transport via ABC system
   ATP [cytosol] + Co2+ [extracellular space] + H2O [cytosol] → ADP [cytosol] + Co2+ [cytosol] + H+ [cytosol] + Phosphate [cytosol]
   Genes: k141_19_32 or k141_33_146 or (k141_19_32 and k141_33_146) or (k141_33_10 and k141_33_12 and k141_33_9)
   Rhea 32779, 32780; MetaNetX MNXR96862

158. Copper transport via ABC system, EC 3.6.3.4
   ATP [cytosol] + Copper [extracellular space] + H2O [cytosol] → ADP [cytosol] + Copper [cytosol] + H+ [cytosol] + Phosphate [cytosol]
   Genes: k141_9_7
   Rhea 10376, 10377; MetaNetX MNXR96952

159. Copper export via ATPase, EC 3.6.3.4
   ATP [cytosol] + Copper [cytosol] + H2O [cytosol] → ADP [cytosol] + Copper [extracellular space] + H+ [cytosol] + Phosphate [cytosol]
   Genes: k141_9_7
   Rhea 10376, 10377; MetaNetX MNXR96950

160. Magnesium transport via ABC system, EC 3.6.3.2
   ATP [cytosol] + H2O [cytosol] + Magnesium [extracellular space] → ADP [cytosol] + H+ [cytosol] + Magnesium [cytosol] + Phosphate [cytosol]
   Genes: k141_22_130 or k141_33_373
   Rhea 10260, 10261; MetaNetX MNXR101505

161. Magnesium transport in/out via permease (no H+)
   Magnesium [cytosol] ⇌ Magnesium [extracellular space]
   Genes: k141_33_373
   Rhea 29827, 29828; MetaNetX MNXR101507

162. Manganese transport via ABC system, EC 3.6.3.35
   ATP [cytosol] + H2O [cytosol] + Manganese [extracellular space] → ADP [cytosol] + H+ [cytosol] + Manganese [cytosol] + Phosphate [cytosol]
   Genes: k141_33_219 or k141_33_407 or k141_4_56 or (k141_33_220 and k141_33_221)
   Rhea 17365, 17366; MetaNetX MNXR101680

163. T0034b, EC 3.6.3.35
   ATP [cytosol] + H2O [cytosol] + Manganese [cytosol] → ADP [cytosol] + H+ [cytosol] + Manganese [extracellular space] + Phosphate [cytosol]
   Genes: k141_33_219

164. Manganese transport in via proton symport
   H+ [extracellular space] + Manganese [extracellular space] → H+ [cytosol] + Manganese [cytosol]
   Genes: k141_24_35
   Rhea 29007, 29008; MetaNetX MNXR101681

165. Mn2t
   2 H+ [extracellular space] + Manganese [cytosol] → 2 H+ [cytosol] + Manganese [extracellular space]
   Genes: k141_24_35

166. Molybdate transport via ABC system, EC 3.6.3.29
   ATP [cytosol] + H2O [cytosol] + Molybdate [extracellular space] → ADP [cytosol] + H+ [cytosol] + Molybdate [cytosol] + Phosphate [cytosol]
   Genes: k141_24_2 or k141_2_3 or (k141_19_19 and k141_4_43)
   Rhea 22020, 22021; MetaNetX MNXR101689

167. T06232b, EC 3.6.3.29
   ATP [cytosol] + H2O [cytosol] + Molybdate [cytosol] → ADP [cytosol] + H+ [cytosol] + Molybdate [extracellular space] + Phosphate [cytosol]
   Genes: k141_19_19 and k141_4_43

168. D-ribose transport via ABC system, EC 3.6.3.17
   ATP [cytosol] + H2O [cytosol] + D-Ribose [extracellular space] → ADP [cytosol] + H+ [cytosol] + Phosphate [cytosol] + D-Ribose [cytosol]
   Genes: k141_19_32 or (k141_18_22 and k141_23_177) or (k141_23_216 and k141_24_3) or (k141_24_20 and k141_33_501) or (k141_18_22 and k141_23_216 and k141_29_1 and k141_33_541)
   Rhea 29903, 29904; MetaNetX MNXR104034

169. D ribose transport out via ABC system
   ATP [cytosol] + H2O [cytosol] + D-Ribose [cytosol] → ADP [cytosol] + H+ [cytosol] + Phosphate [cytosol] + D-Ribose [extracellular space]
   Genes: k141_19_32
   Rhea 29903, 29904; MetaNetX MNXR104035